Path2Models BMID000000142286: Glutathione metabolism
Organism: Chlamydia trachomatis serovar E (strain E/150)
4 reactions and 5 genes.
The model assigns no subsystems; reactions are grouped by the KEGG pathway of their KEGG reaction, so a group may be only a fragment of its pathway. Arrows are two-way because the pipeline did not curate directions.

reaction | equation | compartment | EC | gene rule | PMID
MNXR2793_i: 6-phospho-D-gluconate:NADP+ 2-oxidoreductase (decarboxylating) | CO(2) + D-ribulose 5-phosphate(2-) + NADPH ⇌ 6-phosphonatooxy-D-gluconate + NADP(+) | intracellular | 1.1.1.-, 1.1.1.44 | E150_00340 or MetaCyc_GJU4_67_MONOMER | -
MNXR2456_i: D-glucose-6-phosphate:NADP+ 1-oxidoreductase | H(+) + 6-O-phosphono-D-glucono-1,5-lactone + NADPH ⇌ NADP(+) + beta-D-glucose 6-phosphate(2-) | intracellular | 1.1.1.49 | E150_00965 or MetaCyc_GJU4_194_MONOMER | -
MNXR718_i: L-cysteinylglycine dipeptidase | H2O + L-cysteinylglycine ⇌ glycine + L-cysteine zwitterion | intracellular | 3.4.11.1, 3.4.11.2, 3.4.11.23, 3.4.13.-, 3.4.13.18, 3.4.13.3 | E150_00240 | -
MNXR15854_i: R04951 | H2O + R-S-Cysteinylglycine ⇌ S-alkyl-L-cysteine + glycine | intracellular | 3.4.11.1, 3.4.11.2, 3.4.11.23, 3.4.13.- | E150_00240 | -

Genes: E150_00340, MetaCyc_GJU4_67_MONOMER, E150_00965, MetaCyc_GJU4_194_MONOMER, E150_00240